Sulfur metabolism in Salmonella enterica subsp enterica serovar Enteritidis str 2010K 2599
Subsystem of AGORA2 Salmonella enterica subsp enterica serovar Enteritidis str 2010K 2599, a genome-scale metabolic model of Salmonella enterica subsp enterica serovar Enteritidis str 2010K 2599, version 2.01. It holds 6 reactions and 8 genes.

1. Adenosine phosphosulfate reductase (Menaquinol) (APSRmq), EC 1.8.4.8
   Menaquinol 8 + Phosphoadenosine phosphosulfate -> 2 H+ + Menaquinone 8 + adenosine 3,5-bismonophosphate(4-) + Sulfite  (cytosol)
   Genes: 1182758.3.1797_12.peg

2. sulfite reductase (NADPH2) (SULRi), EC 1.8.1.2
   5 H+ + 3 NADPH + Sulfite -> 3 H2O + Hydrogen sulfide + 3 NADP+  (cytosol)
   Genes: 1182758.3.1798_14.peg or 1182758.3.1799_15.peg

3. Thiosulfate Sulfurtransferase (THSFST), EC 2.8.1.1
   hydrogen cyanide + thiosulfate(2-) <-> H+ + Sulfite + thiocyanate  (cytosol)
   Genes: YS1_RS0114830

4. Sulfate adenyltransferase (SADT2), EC 2.7.7.4
   ATP + GTP + H2O + sulfate -> 5-adenylyl sulfate(2-) + GDP + phosphate + Diphosphate  (cytosol)
   Genes: YS1_RS0108900 and YS1_RS0108905

5. AMP,sulfite:thioredoxin-disulfide oxidoreductase(adenosine-5-phosphosulfate-forming) (PAAMOR), EC 1.8.4.10
   H2O + Phosphoadenosine phosphosulfate + Reduced thioredoxin -> AMP + 2 H+ + phosphate + Sulfite + Oxidized thioredoxin  (cytosol)
   Genes: YS1_RS0108960 and unknown gene

6. Thioredoxin reductase (EC 1.8.1.9) (TRDRr)
   H+ + NADPH + Oxidized thioredoxin <-> NADP+ + Reduced thioredoxin  (cytosol)
   Genes: YS1_RS0102195